GCA_001077535.2 (dienerlab/2026_strain_course): anteiso-branched-chain fatty acid biosynthesis
Organism: an organism or community that the file does not name
90 reactions and 10 genes.

- 2-Oxoglutarate + L-Leucine ⇌ L-Glutamate + 4MOP in the cytosol. L-Leucine:2-oxoglutarate aminotransferase (EC 2.6.1.42), no gene assigned.
- 2-Oxoglutarate + L-Valine ⇌ L-Glutamate + 3-Methyl-2-oxobutanoate in the cytosol. L-Valine:2-oxoglutarate aminotransferase (EC 2.6.1.42), no gene assigned.
- 2-Oxoglutarate + L-Isoleucine ⇌ L-Glutamate + 3MOP in the cytosol. L-Isoleucine:2-oxoglutarate aminotransferase (EC 2.6.1.42), no gene assigned.
- NAD + CoA + 3MOP → CO2 + NADH + 2-Methylbutyryl-CoA in the cytosol. (S)-3-methyl-2-oxopentanoate:NAD+ 2-oxidoreductase (CoA-methylbutanoylating) (EC 1.2.1.25), encoded by CP011968_1_40.
- NAD + CoA + 3-Methyl-2-oxobutanoate → CO2 + NADH + Isobutyryl-CoA in the cytosol. 3-methyl-2-oxobutanoate:NAD+ oxidoreductase (CoA-mehtylpropanoylating) (EC 1.2.1.25), encoded by CP011968_1_40.
- NAD + CoA + 4MOP → CO2 + NADH + Isovaleryl-CoA in the cytosol. 4-methyl-2-oxopentanoate:NAD+ oxidoreductase (CoA-mehtylpropanoylating) (EC 1.2.1.25), encoded by CP011968_1_40.
- H+ + NADH + (2E)-Dodecenoyl-[acp] → NAD + Dodecanoyl-ACP in the cytosol. Dodecanoyl-[acyl-carrier protein]:malonyl-CoA C-acyltransferase(decarboxylating, oxoacyl- and enoyl-reducing) (EC 1.3.1.9), encoded by CP011968_1_1127 or CP011968_1_2815 or CP011968_1_847.
- H+ + Dodecanoyl-ACP + Malonyl-acyl-carrierprotein- → CO2 + 3-oxotetradecanoyl-acp + ACP in the cytosol. dodecanoyl-[acyl-carrier-protein]:malonyl-[acyl-carrier-protein] C-acyltransferase (decarboxylating) (EC 2.3.1.180), encoded by CP011968_1_1126 or CP011968_1_1129 or CP011968_1_1131 or CP011968_1_2815 or CP011968_1_847.
- NADP + HMA ⇌ H+ + NADPH + 3-oxotetradecanoyl-acp in the cytosol. (3R)-3-Hydroxytetradecanoyl-[acyl-carrier-protein]:NADP+ oxidoreductase (EC 1.1.1.100), encoded by CP011968_1_1129 or CP011968_1_2815 or CP011968_1_847.
- H2O + Dodecanoyl-ACP → H+ + ACP + ddca in the cytosol. Dodecanoyl-[acyl-carrier-protein] hydrolase (EC 3.1.2.21), encoded by CP011968_1_2055 or CP011968_1_427.
- (R)-3-Hydroxybutanoyl-[acyl-carrier protein] → H2O + But-2-enoyl-[acyl-carrier protein] in the cytosol. (3R)-3-Hydroxybutanoyl-[acyl-carrier-protein] hydro-lyase (EC 4.2.1.59), encoded by CP011968_1_137.
- H+ + NADH + But-2-enoyl-[acyl-carrier protein] → NAD + Butyryl-ACP in the cytosol. Butyryl-[acyl-carrier protein]:malonyl-CoA C-acyltransferase(decarboxylating, oxoacyl- and enoyl-reducing) (EC 1.3.1.9), encoded by CP011968_1_1127 or CP011968_1_2815 or CP011968_1_847.
- H+ + Butyryl-ACP + Malonyl-acyl-carrierprotein- → CO2 + 3-Oxohexanoyl-[acp] + ACP in the cytosol. butyryl-[acyl-carrier protein]:malonyl-[acyl-carrier-protein] C-acyltransferase (decarboxylating) (EC 2.3.1.180), encoded by CP011968_1_1126 or CP011968_1_1129 or CP011968_1_1131 or CP011968_1_2815 or CP011968_1_847.
- NADP + D-3-Hydroxyhexanoyl-[acp] ⇌ H+ + NADPH + 3-Oxohexanoyl-[acp] in the cytosol. (3R)-3-Hydroxyhexanoyl-[acyl-carrier-protein]:NADP+ oxidoreductase (EC 1.1.1.100), encoded by CP011968_1_1129 or CP011968_1_2815 or CP011968_1_847.
- H+ + NADPH + But-2-enoyl-[acyl-carrier protein] → NADP + Butyryl-ACP in the cytosol. Butyryl-[acyl-carrier protein]:malonyl-CoA C-acyltransferase(decarboxylating, oxoacyl- and enoyl-reducing and thioester-hydrolysing) (EC 1.3.1.10, 1.3.1.104, 1.3.1.39), encoded by CP011968_1_1127.
- (R)-3-Hydroxyacyl-[acyl-carrier protein] ⇌ H2O + But-2-enoyl-[acyl-carrier protein] in the cytosol. 3-hydroxyacyl-[acyl-carrier-protein] dehydratase (n-C4:0) (EC 4.2.1.59), encoded by CP011968_1_137.
- D-3-Hydroxyhexanoyl-[acp] ⇌ H2O + (2E)-Hexenoyl-[acp] in the cytosol. (3R)-3-Hydroxybutanoyl-[acyl-carrier-protein] hydro-lyase (EC 4.2.1.59), encoded by CP011968_1_1129 or CP011968_1_137 or CP011968_1_2815 or CP011968_1_847.
- H+ + NADH + (2E)-Hexenoyl-[acp] → NAD + Hexanoyl-ACP in the cytosol. Hexanoyl-[acyl-carrier protein]:malonyl-CoA C-acyltransferase(decarboxylating, oxoacyl- and enoyl-reducing) (EC 1.3.1.9), encoded by CP011968_1_1127 or CP011968_1_2815 or CP011968_1_847.
- H+ + Hexanoyl-ACP + Malonyl-acyl-carrierprotein- → CO2 + 3-oxooctanoyl-acp + ACP in the cytosol. hexanoyl-[acyl-carrier protein]:malonyl-[acyl-carrier-protein] C-acyltransferase (decarboxylating) (EC 2.3.1.180), encoded by CP011968_1_1126 or CP011968_1_1129 or CP011968_1_1131 or CP011968_1_2815 or CP011968_1_847.
- NADP + (R)-3-Hydroxyoctanoyl-[acyl-carrier protein] ⇌ H+ + NADPH + 3-oxooctanoyl-acp in the cytosol. (3R)-3-Hydroxyoctanoyl-[acyl-carrier-protein]:NADP+ oxidoreductase (EC 1.1.1.100), encoded by CP011968_1_1129 or CP011968_1_2815 or CP011968_1_847.
- H+ + NADPH + (2E)-Hexenoyl-[acp] → NADP + Hexanoyl-ACP in the cytosol. Hexanoyl-[acyl-carrier protein]:oxoacyl- and enoyl-reducing and thioester-hydrolysing) (EC 1.3.1.10, 1.3.1.104, 1.3.1.39), encoded by CP011968_1_1127 or CP011968_1_2815 or CP011968_1_847.
- R-3-hydroxypalmitoyl-acyl-carrierprotein- ⇌ H2O + (2E)-Hexadecenoyl-[acp] in the cytosol. (3R)-3-Hydroxypalmitoyl-[acyl-carrier-protein] hydro-lyase (EC 4.2.1.59), encoded by CP011968_1_1129 or CP011968_1_137 or CP011968_1_2815 or CP011968_1_847.
- H+ + NADH + (2E)-Hexadecenoyl-[acp] → NAD + hexadecanoyl-acp in the cytosol. Hexadecanoyl-[acyl-carrier protein]:malonyl-CoA C-acyltransferase(decarboxylating, oxoacyl- and enoyl-reducing) (EC 1.3.1.9), encoded by CP011968_1_1127 or CP011968_1_2815 or CP011968_1_847.
- H+ + NADPH + (2E)-Hexadecenoyl-[acp] → NADP + hexadecanoyl-acp in the cytosol. Hexadecanoyl-[acyl-carrier protein:malonyl-CoA C-acyltransferase(decarboxylating, oxoacyl- and enoyl-reducing and thioester-hydrolysing) (EC 1.3.1.10, 1.3.1.104, 1.3.1.39), encoded by CP011968_1_1127 or CP011968_1_2815 or CP011968_1_847.
- H+ + NADH + (2E)-Hexadecenoyl-[acp] → NAD + Palmitoyl-ACP in the cytosol. trans hexadecenoyl-[acp] reductase (EC 1.3.1.9), encoded by CP011968_1_1127.
- H+ + NADPH + (2E)-Hexadecenoyl-[acp] ⇌ NADP + Palmitoyl-ACP in the cytosol. trans hexadecenoyl-[acp] reductase (NADPH, B-specific) (EC 1.3.1.10, 1.3.1.104, 1.3.1.39), encoded by CP011968_1_1127.
- (R)-3-Hydroxyoctanoyl-[acyl-carrier protein] → H2O + (2E)-Octenoyl-[acp] in the cytosol. (3R)-3-Hydroxybutanoyl-[acyl-carrier-protein] hydro-lyase (EC 4.2.1.59), encoded by CP011968_1_1129 or CP011968_1_137 or CP011968_1_2815 or CP011968_1_847.
- H+ + NADH + (2E)-Octenoyl-[acp] → NAD + Octanoyl-ACP in the cytosol. Octanoyl-[acyl-carrier protein]:malonyl-CoA C-acyltransferase(decarboxylating, oxoacyl- and enoyl-reducing) (EC 1.3.1.9), encoded by CP011968_1_1127 or CP011968_1_2815 or CP011968_1_847.
- H+ + Octanoyl-ACP + Malonyl-acyl-carrierprotein- → CO2 + 3-oxodecanoyl-acp + ACP in the cytosol. Octanoyl-[acyl-carrier protein]:malonyl-[acyl-carrier-protein] C-acyltransferase (decarboxylating) (EC 2.3.1.180), encoded by CP011968_1_1126 or CP011968_1_1129 or CP011968_1_1131 or CP011968_1_2815 or CP011968_1_847.
- H+ + NADPH + 3-oxodecanoyl-acp → NADP + (R)-3-Hydroxydecanoyl-[acyl-carrier protein] in the cytosol. (3R)-3-Hydroxydecanoyl-[acyl-carrier-protein]:NADP+ oxidoreductase (EC 1.1.1.100), encoded by CP011968_1_1129 or CP011968_1_2815 or CP011968_1_847.
- (R)-3-Hydroxydecanoyl-[acyl-carrier protein] ⇌ H2O + (2E)-Decenoyl-[acp] in the cytosol. (3R)-3-Hydroxybutanoyl-[acyl-carrier-protein] hydro-lyase (EC 4.2.1.59), encoded by CP011968_1_1129 or CP011968_1_137 or CP011968_1_2815 or CP011968_1_847.
- H+ + NADH + (2E)-Decenoyl-[acp] → NAD + Decanoyl-ACP in the cytosol. Decanoyl-[acyl-carrier protein]:malonyl-CoA C-acyltransferase(decarboxylating, oxoacyl- and enoyl-reducing) (EC 1.3.1.9), encoded by CP011968_1_1127 or CP011968_1_2815 or CP011968_1_847.
- H+ + Decanoyl-ACP + Malonyl-acyl-carrierprotein- → CO2 + 3-oxododecanoyl-acp + ACP in the cytosol. Decanoyl-[acyl-carrier protein]:malonyl-[acyl-carrier-protein] C-acyltransferase (decarboxylating) (EC 2.3.1.180), encoded by CP011968_1_1126 or CP011968_1_1129 or CP011968_1_1131 or CP011968_1_2815 or CP011968_1_847.
- NADP + D-3-Hydroxydodecanoyl-[acp] ⇌ H+ + NADPH + 3-oxododecanoyl-acp in the cytosol. (3R)-3-Hydroxydodecanoyl-[acyl-carrier-protein]:NADP+ oxidoreductase (EC 1.1.1.100), encoded by CP011968_1_1129 or CP011968_1_2815 or CP011968_1_847.
- H2O + Decanoyl-ACP → H+ + ACP + Decanoate in the cytosol. fatty-acyl-ACP hydrolase (EC 3.1.2.14), no gene assigned.
- H+ + NADPH + (2E)-Decenoyl-[acp] → NADP + Decanoyl-ACP in the cytosol. Decanoyl-[acyl-carrier protein]:malonyl-CoA C-acyltransferase(decarboxylating, oxoacyl- and enoyl-reducing and thioester-hydrolysing) (EC 1.3.1.10, 1.3.1.104, 1.3.1.39), encoded by CP011968_1_1127 or CP011968_1_2815 or CP011968_1_847.
- H2O + Octanoyl-ACP → H+ + ACP + octanoate in the cytosol. fatty-acyl-ACP hydrolase (EC 3.1.2.14), no gene assigned.
- H+ + NADPH + (2E)-Octenoyl-[acp] → NADP + Octanoyl-ACP in the cytosol. Octanoyl-[acyl-carrier protein]:malonyl-CoA C-acyltransferase(decarboxylating, oxoacyl- and enoyl-reducing and thioester-hydrolysing) (EC 1.3.1.10, 1.3.1.104, 1.3.1.39), encoded by CP011968_1_1127 or CP011968_1_2815 or CP011968_1_847.
- HMA ⇌ H2O + (2E)-Tetradecenoyl-[acp] in the cytosol. (3R)-3-Hydroxypalmitoyl-[acyl-carrier-protein] hydro-lyase (EC 4.2.1.59), encoded by CP011968_1_1129 or CP011968_1_137 or CP011968_1_2815 or CP011968_1_847.
- H+ + NADH + (2E)-Tetradecenoyl-[acp] → NAD + Myristoyl-ACP in the cytosol. Tetradecanoyl-[acyl-carrier protein]:malonyl-CoA C-acyltransferase(decarboxylating, oxoacyl- and enoyl-reducing) (EC 1.3.1.9), encoded by CP011968_1_1127 or CP011968_1_2815 or CP011968_1_847.
- H+ + Myristoyl-ACP + Malonyl-acyl-carrierprotein- → CO2 + 3-oxohexadecanoyl-acp + ACP in the cytosol. Tetradecanoyl-[acyl-carrier protein]:malonyl-[acyl-carrier-protein] C-acyltransferase (decarboxylating) (EC 2.3.1.180), encoded by CP011968_1_1126 or CP011968_1_1129 or CP011968_1_1131 or CP011968_1_2815 or CP011968_1_847.
- NADP + R-3-hydroxypalmitoyl-acyl-carrierprotein- ⇌ H+ + NADPH + 3-oxohexadecanoyl-acp in the cytosol. (3R)-3-Hydroxypalmitoyl-[acyl-carrier-protein]:NADP+ oxidoreductase (EC 1.1.1.100), encoded by CP011968_1_1129 or CP011968_1_2815 or CP011968_1_847.
- H2O + Myristoyl-ACP → H+ + ACP + Myristic acid in the cytosol. fatty-acyl-ACP hydrolase (EC 3.1.2.14), no gene assigned.
- H+ + NADPH + (2E)-Tetradecenoyl-[acp] → NADP + Myristoyl-ACP in the cytosol. Tetradecanoyl-[acyl-carrier protein]:malonyl-CoA C-acyltransferase(decarboxylating, oxoacyl- and enoyl-reducing and thioester-hydrolysing) (EC 1.3.1.10, 1.3.1.104, 1.3.1.39), encoded by CP011968_1_1127 or CP011968_1_2815 or CP011968_1_847.
- NADP + (R)-3-Hydroxybutanoyl-[acyl-carrier protein] ⇌ H+ + NADPH + Acetoacetyl-ACP in the cytosol. (3R)-3-Hydroxybutanoyl-[acyl-carrier protein]:NADP+ oxidoreductase (EC 1.1.1.100), encoded by CP011968_1_1129 or CP011968_1_2815 or CP011968_1_847.
- H+ + Malonyl-acyl-carrierprotein- + Acetyl-ACP → CO2 + Acetoacetyl-ACP + ACP in the cytosol. Acyl-[acyl-carrier-protein]:malonyl-[acyl-carrier-protein] C-acyltransferase (decarboxylating) (EC 2.3.1.180), encoded by CP011968_1_1126 or CP011968_1_1129 or CP011968_1_1131 or CP011968_1_2815 or CP011968_1_847.
- H+ + NADPH + (2E)-Dodecenoyl-[acp] → NADP + Dodecanoyl-ACP in the cytosol. Dodecanoyl-[acyl-carrier protein]: malonyl-CoA C-acyltransferase(decarboxylating, oxoacyl- and enoyl-reducing and thioester-hydrolysing) (EC 1.3.1.10, 1.3.1.104, 1.3.1.39), encoded by CP011968_1_1127 or CP011968_1_2815 or CP011968_1_847.
- H+ + NADPH + 4-methyl-3-oxo-hexanoyl-ACP ⇌ NADP + 4-methyl-3-hydroxy-hexanoyl-ACP in the cytosol. 4-methyl-3-oxo-hexanoyl-ACP:NADP+ oxidoreductase (EC 1.1.1.100), encoded by CP011968_1_1129.
- H+ + NADPH + 6-methyl-3-oxo-octanoyl-ACP ⇌ NADP + 6-methyl-3-hydroxy-octanoyl-ACP in the cytosol. 6-methyl-3-oxo-octanoyl-ACP:NADP+ oxidoreductase (EC 1.1.1.100), encoded by CP011968_1_1129.
- H+ + NADPH + 8-methyl-3-oxo-decanoyl-ACP ⇌ NADP + 8-methyl-3-hydroxy-decanoyl-ACP in the cytosol. 8-methyl-3-oxo-decanoyl-ACP:NADP+ oxidoreductase (EC 1.1.1.100), encoded by CP011968_1_1129.
- H+ + NADPH + 10-methyl-3-oxo-dodecanoyl-ACP ⇌ NADP + 10-methyl-3-hydroxy-dodecanoyl-ACP in the cytosol. 10-methyl-3-oxo-dodecanoyl-ACP:NADP+ oxidoreductase (EC 1.1.1.100), encoded by CP011968_1_1129.
- H+ + NADPH + 12-methyl-3-oxo-tetra-decanoyl-ACP ⇌ NADP + 12-methyl-3-hydroxy-tetra-decanoyl-ACP in the cytosol. 12-methyl-3-oxo-tetra-decanoyl-ACP:NADP+ oxidoreductase (EC 1.1.1.100), encoded by CP011968_1_1129.
- H+ + NADPH + 14-methyl-3-oxo-hexa-decanoyl-ACP ⇌ NADP + 14-methyl-3-hydroxy-hexa-decanoyl-ACP in the cytosol. 14-methyl-3-oxo-hexa-decanoyl-ACP:NADP+ oxidoreductase (EC 1.1.1.100), encoded by CP011968_1_1129.
- H+ + NADPH + 5-methyl-3-oxo-hexanoyl-ACP ⇌ NADP + 5-methyl-3-hydroxy-hexanoyl-ACP in the cytosol. 5-methyl-3-oxo-hexanoyl-ACP:NADP+ oxidoreductase (EC 1.1.1.100), encoded by CP011968_1_1129.
- H+ + NADPH + 7-methyl-3-oxo-octanoyl-ACP ⇌ NADP + 7-methyl-3-hydroxy-octanoyl-ACP in the cytosol. 7-methyl-3-oxo-octanoyl-ACP:NADP+ oxidoreductase (EC 1.1.1.100), encoded by CP011968_1_1129.
- H+ + NADPH + 9-methyl-3-oxo-decanoyl-ACP ⇌ NADP + 9-methyl-3-hydroxy-decanoyl-ACP in the cytosol. 9-methyl-3-oxo-decanoyl-ACP:NADP+ oxidoreductase (EC 1.1.1.100), encoded by CP011968_1_1129.
- H+ + NADPH + 11-methyl-3-oxo-dodecanoyl-ACP ⇌ NADP + 11-methyl-3-hydroxy-dodecanoyl-ACP in the cytosol. 11-methyl-3-oxo-dodecanoyl-ACP:NADP+ oxidoreductase (EC 1.1.1.100), encoded by CP011968_1_1129.
- H+ + NADPH + 13-methyl-3-oxo-tetra-decanoyl-ACP ⇌ NADP + 13-methyl-3-hydroxy-tetra-decanoyl-ACP in the cytosol. 13-methyl-3-oxo-tetra-decanoyl-ACP:NADP+ oxidoreductase (EC 1.1.1.100), encoded by CP011968_1_1129.
- H+ + NADPH + 15-methyl-3-oxo-hexa-decanoyl-ACP ⇌ NADP + 15-methyl-3-hydroxy-hexa-decanoyl-ACP in the cytosol. 15-methyl-3-oxo-hexa-decanoyl-ACP:NADP+ oxidoreductase (EC 1.1.1.100), encoded by CP011968_1_1129.
- H+ + NADPH + 4-methyl-3-oxo-pentanoyl-ACP ⇌ NADP + 4-methyl-3-hydroxy-pentanoyl-ACP in the cytosol. 4-methyl-3-oxo-pentanoyl-ACP:NADP+ oxidoreductase (EC 1.1.1.100), encoded by CP011968_1_1129.
- H+ + NADPH + 6-methyl-3-oxo-heptanoyl-ACP ⇌ NADP + 6-methyl-3-hydroxy-heptanoyl-ACP in the cytosol. 6-methyl-3-oxo-heptanoyl-ACP:NADP+ oxidoreductase (EC 1.1.1.100), encoded by CP011968_1_1129.
- H+ + NADPH + 8-methyl-3-oxo-nonanoyl-ACP ⇌ NADP + 8-methyl-3-hydroxy-nonanoyl-ACP in the cytosol. 8-methyl-3-oxo-nonanoyl-ACP:NADP+ oxidoreductase (EC 1.1.1.100), encoded by CP011968_1_1129.
- H+ + NADPH + 10-methyl-3-oxo-undecanoyl-ACP ⇌ NADP + 10-methyl-3-hydroxy-undecanoyl-ACP in the cytosol. 10-methyl-3-oxo-undecanoyl-ACP:NADP+ oxidoreductase (EC 1.1.1.100), encoded by CP011968_1_1129.
- H+ + NADPH + 12-methyl-3-oxo-tridecanoyl-ACP ⇌ NADP + 12-methyl-3-hydroxy-tridecanoyl-ACP in the cytosol. 12-methyl-3-oxo-tridecanoyl-ACP:NADP+ oxidoreductase (EC 1.1.1.100), encoded by CP011968_1_1129.
- H+ + NADPH + 14-methyl-3-oxo-pentadecanoyl-ACP ⇌ NADP + 14-methyl-3-hydroxy-pentadecanoyl-ACP in the cytosol. 14-methyl-3-oxo-pentadecanoyl-ACP:NADP+ oxidoreductase (EC 1.1.1.100), encoded by CP011968_1_1129.
- H+ + NADPH + 3-Oxooctodecanoyl-ACP ⇌ NADP + 3-Hydroxyoctodecanoyl-ACP in the cytosol. 3-Hydroxyoctodecanoyl-ACP:NADP+ oxidoreductase (EC 1.1.1.100), encoded by CP011968_1_1129.
- H+ + NADH + trans-2,3-Dehydroacyl-[acyl-carrier protein] → NAD + Acyl-[acyl-carrier protein] in the cytosol. acyl-[acyl-carrier-protein]:NAD+ oxidoreductase (EC 1.3.1.9), encoded by CP011968_1_1127.
- H+ + NADPH + trans-2,3-Dehydroacyl-[acyl-carrier protein] → NADP + Acyl-[acyl-carrier protein] in the cytosol. Acyl-[acyl-carrier protein]:NADP+ oxidoreductase (A-specific) (EC 1.3.1.10, 1.3.1.104, 1.3.1.39), encoded by CP011968_1_1127.
- R-3-hydroxypalmitoyl-acyl-carrierprotein- ⇌ H2O + 2-Hexadecenoyl-[acyl-carrier protein] in the cytosol. (3R)-3-Hydroxypalmitoyl-[acyl-carrier protein] hydro-lyase (EC 4.2.1.59), encoded by CP011968_1_137.
- H+ + NADH + (2E)-Octadecenoyl-[acp] → NAD + Stearoyl-[acyl-carrier protein] in the cytosol. rxn07579 (EC 1.3.1.9), encoded by CP011968_1_1127.
- H2O + Stearoyl-[acyl-carrier protein] → H+ + ACP + ocdca in the cytosol. RXN-9548 (EC 3.1.2.14), no gene assigned.
- H+ + NADPH + 3-oxo-cis-dodec-5-enoyl-[acyl-carrier protein] ⇌ NADP + (R)-3-hydroxy-cis-dodec-5-enoyl-[acyl-carrier protein] in the cytosol. 3-oxoacyl-[acyl-carrier-protein] reductase (n-C12:1) (EC 1.1.1.100), encoded by CP011968_1_1129.
- (R)-3-hydroxy-cis-dodec-5-enoyl-[acyl-carrier protein] → H2O + trans-3-cis-5-dodecenoyl-[acyl-carrier protein] in the cytosol. 3-hydroxyacyl-[acyl-carrier-protein] dehydratase (n-C12:1) (EC 4.2.1.59), encoded by CP011968_1_137.
- H+ + NADH + trans-3-cis-5-dodecenoyl-[acyl-carrier protein] ⇌ NAD + cis-dodec-5-enoyl-[acyl-carrier protein] in the cytosol. enoyl-[acyl-carrier-protein] reductase (NADH) (n-C12:1) (EC 1.3.1.9), encoded by CP011968_1_1127.
- H+ + NADPH + trans-3-cis-5-dodecenoyl-[acyl-carrier protein] ⇌ NADP + cis-dodec-5-enoyl-[acyl-carrier protein] in the cytosol. enoyl-[acyl-carrier-protein] reductase (NADPH) (n-C12:1) (EC 1.3.1.10, 1.3.1.104, 1.3.1.39), encoded by CP011968_1_1127.
- H+ + NADPH + 3-oxo-cis-myristol-7-eoyl-[acyl-carrier protein] ⇌ NADP + (R)-3-hydroxy-cis-myristol-7-eoyl-[acyl-carrier protein] in the cytosol. 3-oxoacyl-[acyl-carrier-protein] reductase (n-C14:1) (EC 1.1.1.100), encoded by CP011968_1_1129.
- (R)-3-hydroxy-cis-myristol-7-eoyl-[acyl-carrier protein] → H2O + trans-3-cis-7-myristoleoyl-[acyl-carrier protein] in the cytosol. 3-hydroxyacyl-[acyl-carrier-protein] dehydratase (n-C14:1) (EC 4.2.1.59), encoded by CP011968_1_137.
- H+ + NADH + trans-3-cis-7-myristoleoyl-[acyl-carrier protein] ⇌ NAD + Tetradecenoyl-ACP in the cytosol. enoyl-[acyl-carrier-protein] reductase (NADH) (n-C14:1) (EC 1.3.1.9), encoded by CP011968_1_1127.
- H+ + NADPH + trans-3-cis-7-myristoleoyl-[acyl-carrier protein] ⇌ NADP + Tetradecenoyl-ACP in the cytosol. enoyl-[acyl-carrier-protein] reductase (NADPH) (n-C14:1) (EC 1.3.1.10, 1.3.1.104, 1.3.1.39), encoded by CP011968_1_1127.
- H+ + NADPH + 3-oxo-cis-palm-9-eoyl-[acyl-carrier protein] ⇌ NADP + (R)-3-hydroxy-cis-palm-9-eoyl-[acyl-carrier protein] in the cytosol. 3-oxoacyl-[acyl-carrier-protein] reductase (n-C16:1) (EC 1.1.1.100), encoded by CP011968_1_1129.
- (R)-3-hydroxy-cis-palm-9-eoyl-[acyl-carrier protein] → H2O + trans-3-cis-9-palmitoleoyl-[acyl-carrier protein] in the cytosol. 3-hydroxyacyl-[acyl-carrier-protein] dehydratase (n-C16:1) (EC 4.2.1.59), encoded by CP011968_1_137.
- H+ + NADH + trans-3-cis-9-palmitoleoyl-[acyl-carrier protein] ⇌ NAD + Hexadecenoyl-ACP in the cytosol. enoyl-[acyl-carrier-protein] reductase (NADH) (n-C16:1) (EC 1.3.1.9), encoded by CP011968_1_1127.
- H+ + NADPH + trans-3-cis-9-palmitoleoyl-[acyl-carrier protein] ⇌ NADP + Hexadecenoyl-ACP in the cytosol. enoyl-[acyl-carrier-protein] reductase (NADPH) (n-C16:1) (EC 1.3.1.10, 1.3.1.104, 1.3.1.39), encoded by CP011968_1_1127.
- H+ + NADPH + 3-Oxooctadecanoyl-[acyl-carrier protein] ⇌ NADP + R-3-Hydroxyoctadecanoyl-acyl-carrierprotein- in the cytosol. 3-oxoacyl-[acyl-carrier-protein] reductase (n-C18:0) (EC 1.1.1.100), encoded by CP011968_1_1129.
- R-3-Hydroxyoctadecanoyl-acyl-carrierprotein- → H2O + trans-octadec-2-enoyl-[acyl-carrier protein] in the cytosol. 3-hydroxyacyl-[acyl-carrier-protein] dehydratase (n-C18:0) (EC 4.2.1.59), encoded by CP011968_1_137.
- H+ + NADPH + 3-oxo-cis-vacc-11-enoyl-[acyl-carrier protein] ⇌ NADP + (R)-3-hydroxy-cis-vacc-11-enoyl-[acyl-carrier protein] in the cytosol. 3-oxoacyl-[acyl-carrier-protein] reductase (n-C18:1) (EC 1.1.1.100), encoded by CP011968_1_1129.
- (R)-3-hydroxy-cis-vacc-11-enoyl-[acyl-carrier protein] → H2O + trans-3-cis-11-vacceoyl-[acyl-carrier protein] in the cytosol. 3-hydroxyacyl-[acyl-carrier-protein] dehydratase (n-C18:1) (EC 4.2.1.59), encoded by CP011968_1_137.
- H+ + NADH + trans-3-cis-11-vacceoyl-[acyl-carrier protein] ⇌ NAD + Octadecenoyl-ACP in the cytosol. enoyl-[acyl-carrier-protein] reductase (NADH) (n-C18:1) (EC 1.3.1.9), encoded by CP011968_1_1127.
- H+ + NADPH + trans-3-cis-11-vacceoyl-[acyl-carrier protein] ⇌ NADP + Octadecenoyl-ACP in the cytosol. enoyl-[acyl-carrier-protein] reductase (NADPH) (n-C18:1) (EC 1.3.1.10, 1.3.1.104, 1.3.1.39), encoded by CP011968_1_1127.
- H2O + Octadecanoyl-ACP → H+ + ACP + ocdca in the cytosol. fatty-acyl-ACP hydrolase (EC 3.1.2.14), no gene assigned.